Pathway: Fatty acid metabolism - Staphylococcus ursi
KEGG pathway surs01212
Organism: Staphylococcus ursi (Prokaryotes > Bacteria > Bacilli > Staphylococcus)
Genes are placed on KEGG's reference pathway by orthology. The organism may not use every step.
Only part of this genome's gene assignments is listed here.
Class: Pathway map

Reactions:
* Acetyl-[acyl-carrier protein] + Malonyl-[acyl-carrier protein] => Acetoacetyl-[acp]. Acetyl-[acyl-carrier protein] + Malonyl-[acyl-carrier protein] <=> Acetoacetyl-[acp] + CO2 + Acyl-carrier protein (R04355, EC 2.3.1.179). Catalysed by 3-oxoacyl-[acyl-carrier-protein] synthase II: fabF (GZH82_03355).
* But-2-enoyl-[acyl-carrier protein] => Butyryl-[acp]. Butyryl-[acp] + NAD+ <=> But-2-enoyl-[acyl-carrier protein] + NADH + H+ (R04429, EC 1.3.1.9). Catalysed by enoyl-[acyl-carrier protein] reductase I: fabI (GZH82_03475).
* But-2-enoyl-[acyl-carrier protein] => Butyryl-[acp]. Butyryl-[acp] + NADP+ <=> But-2-enoyl-[acyl-carrier protein] + NADPH + H+ (R04430, EC 1.3.1.10). Catalysed by enoyl-[acyl-carrier protein] reductase I: fabI.
* Butyryl-[acp] + Malonyl-[acyl-carrier protein] => 3-Oxohexanoyl-[acp]. Butyryl-[acp] + Malonyl-[acyl-carrier protein] <=> 3-Oxohexanoyl-[acp] + CO2 + Acyl-carrier protein (R04952, EC 2.3.1.179). Catalysed by 3-oxoacyl-[acyl-carrier-protein] synthase II: fabF.
* trans-Hex-2-enoyl-[acp] => Hexanoyl-[acp]. Hexanoyl-[acp] + NAD+ <=> trans-Hex-2-enoyl-[acp] + NADH + H+ (R04955, EC 1.3.1.9). Catalysed by enoyl-[acyl-carrier protein] reductase I: fabI.
* trans-Hex-2-enoyl-[acp] => Hexanoyl-[acp]. Hexanoyl-[acp] + NADP+ <=> trans-Hex-2-enoyl-[acp] + NADPH + H+ (R04956, EC 1.3.1.10). Catalysed by enoyl-[acyl-carrier protein] reductase I: fabI.
* Hexanoyl-[acp] + Malonyl-[acyl-carrier protein] => 3-Oxooctanoyl-[acp]. Hexanoyl-[acp] + Malonyl-[acyl-carrier protein] <=> 3-Oxooctanoyl-[acp] + CO2 + Acyl-carrier protein (R04957, EC 2.3.1.179). Catalysed by 3-oxoacyl-[acyl-carrier-protein] synthase II: fabF.
* trans-Oct-2-enoyl-[acp] => Octanoyl-[acp]. Octanoyl-[acp] + NAD+ <=> trans-Oct-2-enoyl-[acp] + NADH + H+ (R04958, EC 1.3.1.9). Catalysed by enoyl-[acyl-carrier protein] reductase I: fabI.
* trans-Oct-2-enoyl-[acp] => Octanoyl-[acp]. Octanoyl-[acp] + NADP+ <=> trans-Oct-2-enoyl-[acp] + NADPH + H+ (R04959, EC 1.3.1.10). Catalysed by enoyl-[acyl-carrier protein] reductase I: fabI.
* Octanoyl-[acp] + Malonyl-[acyl-carrier protein] => 3-Oxodecanoyl-[acp]. Octanoyl-[acp] + Malonyl-[acyl-carrier protein] <=> 3-Oxodecanoyl-[acp] + CO2 + Acyl-carrier protein (R04960, EC 2.3.1.179). Catalysed by 3-oxoacyl-[acyl-carrier-protein] synthase II: fabF.
* trans-Dec-2-enoyl-[acp] => Decanoyl-[acp]. Decanoyl-[acp] + NAD+ <=> trans-Dec-2-enoyl-[acp] + NADH + H+ (R04961, EC 1.3.1.9). Catalysed by enoyl-[acyl-carrier protein] reductase I: fabI.
* trans-Dec-2-enoyl-[acp] => Decanoyl-[acp]. Decanoyl-[acp] + NADP+ <=> trans-Dec-2-enoyl-[acp] + NADPH + H+ (R04962, EC 1.3.1.10). Catalysed by enoyl-[acyl-carrier protein] reductase I: fabI.
* Decanoyl-[acp] + Malonyl-[acyl-carrier protein] => 3-Oxododecanoyl-[acp]. Decanoyl-[acp] + Malonyl-[acyl-carrier protein] <=> 3-Oxododecanoyl-[acp] + CO2 + Acyl-carrier protein (R04963, EC 2.3.1.179). Catalysed by 3-oxoacyl-[acyl-carrier-protein] synthase II: fabF.
* trans-Dodec-2-enoyl-[acp] => Dodecanoyl-[acyl-carrier protein]. Dodecanoyl-[acyl-carrier protein] + NAD+ <=> trans-Dodec-2-enoyl-[acp] + NADH + H+ (R04724, EC 1.3.1.9). Catalysed by enoyl-[acyl-carrier protein] reductase I: fabI.
* trans-Dodec-2-enoyl-[acp] => Dodecanoyl-[acyl-carrier protein]. Dodecanoyl-[acyl-carrier protein] + NADP+ <=> trans-Dodec-2-enoyl-[acp] + NADPH + H+ (R04725, EC 1.3.1.10). Catalysed by enoyl-[acyl-carrier protein] reductase I: fabI.
* Dodecanoyl-[acyl-carrier protein] + Malonyl-[acyl-carrier protein] => 3-Oxotetradecanoyl-[acp]. Dodecanoyl-[acyl-carrier protein] + Malonyl-[acyl-carrier protein] <=> 3-Oxotetradecanoyl-[acp] + CO2 + Acyl-carrier protein (R04726, EC 2.3.1.179). Catalysed by 3-oxoacyl-[acyl-carrier-protein] synthase II: fabF.
* trans-Tetradec-2-enoyl-[acp] => Tetradecanoyl-[acp]. Tetradecanoyl-[acp] + NAD+ <=> trans-Tetradec-2-enoyl-[acp] + NADH + H+ (R04966, EC 1.3.1.9). Catalysed by enoyl-[acyl-carrier protein] reductase I: fabI.
* trans-Tetradec-2-enoyl-[acp] => Tetradecanoyl-[acp]. Tetradecanoyl-[acp] + NADP+ <=> trans-Tetradec-2-enoyl-[acp] + NADPH + H+ (R04967, EC 1.3.1.10). Catalysed by enoyl-[acyl-carrier protein] reductase I: fabI.
* Tetradecanoyl-[acp] + Malonyl-[acyl-carrier protein] => 3-Oxohexadecanoyl-[acp]. Tetradecanoyl-[acp] + Malonyl-[acyl-carrier protein] <=> 3-Oxohexadecanoyl-[acp] + CO2 + Acyl-carrier protein (R04968, EC 2.3.1.179). Catalysed by 3-oxoacyl-[acyl-carrier-protein] synthase II: fabF.
* trans-Hexadec-2-enoyl-[acp] => Hexadecanoyl-[acp]. Hexadecanoyl-[acp] + NAD+ <=> trans-Hexadec-2-enoyl-[acp] + NADH + H+ (R04969, EC 1.3.1.9). Catalysed by enoyl-[acyl-carrier protein] reductase I: fabI.
* trans-Hexadec-2-enoyl-[acp] => Hexadecanoyl-[acp]. Hexadecanoyl-[acp] + NADP+ <=> trans-Hexadec-2-enoyl-[acp] + NADPH + H+ (R04970, EC 1.3.1.10). Catalysed by enoyl-[acyl-carrier protein] reductase I: fabI.
* Acetyl-CoA => Malonyl-CoA. ATP + Acetyl-CoA + HCO3- <=> ADP + Orthophosphate + Malonyl-CoA (R00742, EC 6.4.1.2). Catalysed by acetyl-CoA carboxylase, biotin carboxylase subunit: accC (GZH82_07325).
* Hexadecanoyl-[acp] => 3-Oxostearoyl-[acp]. Hexadecanoyl-[acp] + Malonyl-[acyl-carrier protein] <=> 3-Oxostearoyl-[acp] + Acyl-carrier protein + CO2 (R07762, EC 2.3.1.179). Catalysed by 3-oxoacyl-[acyl-carrier-protein] synthase II: fabF.
* (2E)-Octadecenoyl-[acp] => Octadecanoyl-[acyl-carrier protein]. (2E)-Octadecenoyl-[acp] + NADH + H+ <=> Octadecanoyl-[acyl-carrier protein] + NAD+ (R07765, EC 1.3.1.9). Catalysed by enoyl-[acyl-carrier protein] reductase I: fabI.
